Vitamin B6 metabolism in Escherichia coli P0299917 7
Subsystem of AGORA2 Escherichia coli P0299917 7, a genome-scale metabolic model of Escherichia coli P0299917 7, version 2.01. It holds 14 reactions and 13 genes.

1. Erythrose 4-phosphate dehydrogenase, EC 1.2.1.72
   D-Erythrose 4-phosphate + Water + Nicotinamide adenine dinucleotide ⇌ 4-Phospho-D-erythronate + 2 proton + Nicotinamide adenine dinucleotide - reduced  (cytosol)
   Genes: 1116053.3.1602.peg
   MetaNetX MNXR1822

2. Erythronate 4-phosphate (4per) dehydrogenase, EC 1.1.1.290
   4-Phospho-D-erythronate + Nicotinamide adenine dinucleotide ⇌ proton + Nicotinamide adenine dinucleotide - reduced + 2-Oxo-3-hydroxy-4-phosphobutanoate  (cytosol)
   Genes: 1116053.3.2600_3.peg
   MetaNetX MNXR4160

3. O-Phospho-4-hydroxy-L-threonine:2-oxoglutarate aminotransferase, EC 2.6.1.52
   L-glutamate + 2-Oxo-3-hydroxy-4-phosphobutanoate ⇌ 2-Oxoglutarate + O-Phospho-4-hydroxy-L-threonine  (cytosol)
   Genes: 1116053.3.1074.peg
   MetaNetX MNXR32039

4. 4-Hydroxy-L-threonine synthase, EC 4.2.3.1
   Water + O-Phospho-4-hydroxy-L-threonine → 4-Hydroxy-L-threonine + hydrogenphosphate  (cytosol)
   Genes: ECP02999177_RS24890
   MetaNetX MNXR239

5. NAD-dependent threonine 4-phosphate dehydrogenase, EC 1.1.1.262
   Nicotinamide adenine dinucleotide + O-Phospho-4-hydroxy-L-threonine ⇌ 2-Amino-3-oxo-4-phosphonooxybutyrate + proton + Nicotinamide adenine dinucleotide - reduced  (cytosol)
   Genes: 1116053.3.47_6.peg
   MetaNetX MNXR85368

6. 4-hydroxythreonine-4-phosphate dehydrogenase, EC 1.1.1.262
   2-Amino-3-oxo-4-phosphonooxybutyrate + proton → 3-Amino-2-oxopropyl phosphate + Carbon dioxide  (cytosol)
   MetaNetX MNXR85587

7. pyridoxine 5-phosphate synthase, EC 2.6.99.2
   3-Amino-2-oxopropyl phosphate + 1-deoxy-D-xylulose 5-phosphate → 2 Water + proton + Pyridoxine 5-phosphate + hydrogenphosphate  (cytosol)
   Genes: 1116053.3.2833.peg
   MetaNetX MNXR8716

8. Pyridoxine 5-Phosphate Oxidase, EC 1.4.3.5
   O2 + Pyridoxine 5-phosphate → Hydrogen peroxide + Pyridoxal 5-phosphate  (cytosol)
   Genes: 1116053.3.1879.peg
   MetaNetX MNXR4138

9. Pyridoxal 5-Phosphate Phosphatase, EC 3.1.3.74
   Water + Pyridoxal 5-phosphate → hydrogenphosphate + Pyridoxal  (cytosol)
   Genes: 1116053.3.819_16.peg
   Rhea 20536; KEGG R00173; MetaNetX MNXR103368

10. Pyridoxal Kinase, EC 2.7.1.35
   ATP + Pyridoxal → ADP + proton + Pyridoxal 5-phosphate  (cytosol)
   Genes: 1116053.3.1877_11.peg or 1116053.3.2681_11.peg
   Rhea 10227; KEGG R00174; MetaNetX MNXR103361

11. pyridoxine 5-phosphate oxidase (anaerboic, EC 1.4.3.5
   Nicotinamide adenine dinucleotide + Pyridoxine 5-phosphate → proton + Nicotinamide adenine dinucleotide - reduced + Pyridoxal 5-phosphate  (cytosol)

12. Pyridoxamine Kinase, EC 2.7.1.35
   ATP + Pyridoxamine → ADP + proton + Pyridoxamine 5-phosphate  (cytosol)
   Genes: ECP02999177_RS13650 or ECP02999177_RS09535
   Rhea 25107; KEGG R02493; MetaNetX MNXR103357

13. Pyridoxamine 5-Phosphate Oxidase, EC 1.4.3.5
   Water + O2 + Pyridoxamine 5-phosphate → Hydrogen peroxide + Ammonium + Pyridoxal 5-phosphate  (cytosol)
   Genes: ECP02999177_RS09545
   MetaNetX MNXR84084

14. Pyridoxine Kinase, EC 2.7.1.35
   ATP + Pyridoxine → ADP + proton + Pyridoxine 5-phosphate  (cytosol)
   Genes: ECP02999177_RS09535 or ECP02999177_RS13650
   Rhea 25111; KEGG R01909; MetaNetX MNXR103362

Genes: ECP02999177_RS24890, 1116053.3.1602.peg, 1116053.3.1074.peg, 1116053.3.1879.peg, 1116053.3.2833.peg, 1116053.3.2600_3.peg, 1116053.3.47_6.peg, ECP02999177_RS09545, ECP02999177_RS13650, ECP02999177_RS09535, 1116053.3.1877_11.peg, 1116053.3.2681_11.peg, 1116053.3.819_16.peg